Folate biosynthesis in Lacticaseibacillus paracasei subsp. paracasei
Subsystem of Lactobacillus paracasei subsp. paracasei CNCM I-4648 (Tjmoutinho/Lactobacillus), a genome-scale metabolic model of Lacticaseibacillus paracasei subsp. paracasei. It holds 4 reactions and 2 genes.
The model file names no subsystems; reactions are grouped by the subsystem or pathway that their identifiers have in BiGG, VMH, KEGG or MetaCyc, so a group may be only a fragment of its pathway.

- NADH + H+ + Dihydrobiopterin ⇌ NAD + Tetrahydrobiopterin in the cytosol. 5,6,7,8-tetrahydrobiopterin:NAD+ oxidoreductase (EC 1.5.1.34, 1.6.99.7), encoded by 1256215_._3_._peg_._383.
- NADPH + H+ + Dihydrobiopterin ⇌ NADP + Tetrahydrobiopterin in the cytosol. 5,6,7,8-tetrahydrobiopterin:NADP+ oxidoreductase (EC 1.5.1.34), encoded by 1256215_._3_._peg_._383.
- ATP + L-Glutamate + Dihydropteroate → ADP + Phosphate + H+ + Dihydrofolate in the cytosol. 7,8-dihydropteroate:L-glutamate ligase (ADP-forming) (EC 6.3.2.12, 6.3.2.17), encoded by 1256215_._3_._peg_._1360 and 1256215_._3_._peg_._1360.
- ATP + L-Glutamate + Tetrahydrofolate → ADP + Phosphate + H+ + THF-L-glutamate in the cytosol. Tetrahydrofolate:L-glutamate gamma-ligase (ADP-forming) (EC 6.3.2.17), encoded by 1256215_._3_._peg_._1360 and 1256215_._3_._peg_._1360.

Genes: 1256215_._3_._peg_._383, 1256215_._3_._peg_._1360